# Cardiolipin Biosynthesis CL(10:0/17:0/19:0/i-22:0) (SMP0178445)

Organism: Homo sapiens
Category: Metabolic

## Summary
Cardiolipin (CL) is an important component of the inner mitochondrial membrane where it constitutes about 20% of the total lipid composition. It is essential for the optimal function of numerous enzymes that are involved in mitochondrial energy metabolism (Wikipedia). Cardiolipin biosynthesis occurs mainly in the mitochondria, but there also exists an alternative synthesis route for CDP-diacylglycerol that takes place in the endoplasmic reticulum. This second route may supplement this pathway. All membrane-localized enzymes are coloured dark green in the image. First, dihydroxyacetone phosphate (or glycerone phosphate) from glycolysis is used by the cytosolic enzyme glycerol-3-phosphate dehydrogenase [NAD(+)] to synthesize sn-glycerol 3-phosphate. Second, the mitochondrial outer membrane enzyme glycerol-3-phosphate acyltransferase esterifies an acyl-group to the sn-1 position of sn-glycerol 3-phosphate to form 1-acyl-sn-glycerol 3-phosphate (lysophosphatidic acid or LPA). Third, the enzyme 1-acyl-sn-glycerol-3-phosphate acyltransferase converts LPA into phosphatidic acid (PA or 1,2-diacyl-sn-glycerol 3-phosphate) by esterifying an acyl-group to the sn-2 position of the glycerol backbone. PA is then transferred to the inner mitochondrial membrane to continue cardiolipin synthesis. Fourth, magnesium-dependent phosphatidate cytidylyltransferase catalyzes the conversion of PA into CDP-diacylglycerol. Fifth, CDP-diacylglycerol--glycerol-3-phosphate 3-phosphatidyltransferase synthesizes phosphatidylglycerophosphate (PGP). Sixth, phosphatidylglycerophosphatase and protein-tyrosine phosphatase dephosphorylates PGP to form phosphatidylglycerol (PG). Last, cardiolipin synthase catalyzes the synthesis of cardiolipin by transferring a phosphatidyl group from a second CDP-diacylglycerol to PG. It requires a divalent metal cation cofactor.

## References
PMID 16678169, PMID 21173190, PMID 22409430, PMID 16460752, PMID 24549054, PMID 7772607, PMID 14702039, PMID 17974005